Path2Models BMID000000141500: Linoleic acid metabolism
Organism: Enterobacter cloacae (strain SCF1)
2 reactions and 2 genes.
The model assigns no subsystems; reactions are grouped by the KEGG pathway of their KEGG reaction, so a group may be only a fragment of its pathway. Arrows are two-way because the pipeline did not curate directions.

1. Linoleoyl-CoA,hydrogen-donor:oxygen oxidoreductase (MNXR60361_i), EC 1.14.19.-, 1.14.19.3
   2 H2O + gamma-linolenate + an oxidized electron acceptor ⇌ AH2 + linoleate + dioxygen  (intracellular)
   Genes: MetaCyc_GH9V_4313_MONOMER

2. Phosphatidylcholine 2-acylhydrolase (MNXR48787_i), EC 3.1.1.4
   linoleate + 1-acylglycerophosphocholine ⇌ a 1,2-diacyl-sn-glycero-3-phosphocholine + H2O  (intracellular)
   Genes: Entcl_4216